ecoli (jotech/gapseq): L-phenylalanine biosynthesis II
Organism: an organism or community that the file does not name
4 reactions and 7 genes.

- H+ + Pretyrosine -> H2O + CO2 + L-Phenylalanine in the cytosol. L-arogenate hydro-lyase (decarboxylating; L-phenylalanine-forming) (EC 4.2.1.51), encoded by NP_417090.1.
- Chorismate -> Prephenate in the cytosol. Chorismate pyruvatemutase (EC 5.4.99.5), encoded by NP_415125.1 or NP_416768.4 or NP_417090.1 or NP_417091.1.
- H+ + Prephenate -> H2O + CO2 + Phenylpyruvate in the cytosol. prephenate hydro-lyase (decarboxylating; phenylpyruvate-forming) (EC 4.2.1.51), encoded by NP_417090.1.
- Oxaloacetate + Pretyrosine <-> L-Aspartate + Prephenate in the cytosol. L-arogenate:2-oxoglutarate aminotransferase (EC 2.6.1.1, 2.6.1.57, 2.6.1.27), encoded by NP_415448.1 or NP_418478.1 or YP_026247.1.

Genes: NP_417090.1, NP_415125.1, NP_416768.4, NP_417091.1, NP_415448.1, NP_418478.1, YP_026247.1